A KEGG organism pathway
Organism: Thermococcus sp. 2319x1 (Prokaryotes > Archaea > Methanobacteriota > Thermococcus) (part 4 of 4)
Projected from a reference pathway through KEGG orthologs, so not all of it need apply to this organism.

Further reactions:
Adenylyl sulfate <=> P1,P4-Bis(5'-adenosyl)tetraphosphate. Adenylyl sulfate + ATP <=> Sulfate + P1,P4-Bis(5'-adenosyl)tetraphosphate (R01618, EC 2.7.7.53). Catalysed by ATP adenylyltransferase: ADU37_CDS15650, ADU37_CDS19010.
P1,P4-Bis(5'-adenosyl)tetraphosphate <=> ADP. ADP + ATP <=> Orthophosphate + P1,P4-Bis(5'-adenosyl)tetraphosphate (R00126, EC 2.7.7.53). Catalysed by ATP adenylyltransferase: ADU37_CDS15650, ADU37_CDS19010.
ATP <=> 3',5'-Cyclic AMP. ATP <=> 3',5'-Cyclic AMP + Diphosphate (R00089, EC 4.6.1.1). Catalysed by adenylate cyclase, class 2: ADU37_CDS04470, ADU37_CDS16440.
dATP <=> dADP. dATP + Pyruvate <=> dADP + Phosphoenolpyruvate (R01138, EC 2.7.1.40). Catalysed by pyruvate kinase: ADU37_CDS04030.
dADP <=> dAMP. ATP + dAMP <=> ADP + dADP (R01547, EC 2.7.4.3). Catalysed by adenylate kinase: ADU37_CDS02460, ADU37_CDS11790, ADU37_CDS12820; adenylate kinase: ADU37_CDS08750.
dAMP <=> Deoxyadenosine. dAMP + H2O <=> Deoxyadenosine + Orthophosphate (R02088, EC 3.1.3.5). Catalysed by 5'/3'-nucleotidase: ADU37_CDS14710.
ATP <=> dATP. ATP + Formate <=> dATP + CO2 + H2O (R11634, EC 1.1.98.6). Catalysed by ribonucleoside-triphosphate reductase (formate): ADU37_CDS11140.
Hydrogen sulfide <=> Sulfur. Hydrogen sulfide + NAD+ <=> Sulfur + NADH + H+ (R10419, EC 1.8.1.18). Catalysed by CoA-dependent NAD(P)H sulfur oxidoreductase: ADU37_CDS01970.
Hydrogen sulfide <=> Sulfur. Hydrogen sulfide + NADP+ <=> Sulfur + NADPH + H+ (R10438, EC 1.8.1.18). Catalysed by CoA-dependent NAD(P)H sulfur oxidoreductase: ADU37_CDS01970.
Cob(I)yrinate a,c diamide <=> Adenosyl cobyrinate a,c diamide. Cob(I)yrinate a,c diamide + ATP <=> Adenosyl cobyrinate a,c diamide + Triphosphate (R05220, EC 2.5.1.17). Catalysed by cob(I)alamin adenosyltransferase: ADU37_CDS04870; cob(I)alamin adenosyltransferase: ADU37_CDS11360.
3-Methyl-2-oxobutanoic acid <=> L-Valine. L-Valine + Pyruvate <=> 3-Methyl-2-oxobutanoic acid + L-Alanine (R01215, EC 2.6.1.66). Catalysed by alanine-synthesizing transaminase: ADU37_CDS15090.
2-Oxobutanoate <=> Propanoyl-CoA. 2 Oxidized ferredoxin + 2-Oxobutanoate + CoA <=> 2 Reduced ferredoxin + Propanoyl-CoA + CO2 + 2 H+ (R01199, EC 1.2.7.1). Catalysed by pyruvate ferredoxin oxidoreductase alpha subunit: ADU37_CDS14420; pyruvate ferredoxin oxidoreductase beta subunit: ADU37_CDS14410; pyruvate ferredoxin oxidoreductase delta subunit: ADU37_CDS14430; 2-oxoisovalerate/pyruvate ferredoxin oxidoreductase gamma subunit: ADU37_CDS14470.
(S)-3-Methyl-2-oxopentanoic acid <=> (S)-2-Methylbutanoyl-CoA. (S)-3-Methyl-2-oxopentanoic acid + CoA + 2 Oxidized ferredoxin <=> (S)-2-Methylbutanoyl-CoA + CO2 + 2 Reduced ferredoxin + H+ (R08567, EC 1.2.7.7). Catalysed by 2-oxoisovalerate ferredoxin oxidoreductase alpha subunit: ADU37_CDS14450; 2-oxoisovalerate ferredoxin oxidoreductase beta subunit: ADU37_CDS14440; 2-oxoisovalerate ferredoxin oxidoreductase delta subunit: ADU37_CDS14460; 2-oxoisovalerate/pyruvate ferredoxin oxidoreductase gamma subunit: ADU37_CDS14470.
D-Fructose <=> D-Fructose 6-phosphate. ATP + D-Fructose <=> ADP + D-Fructose 6-phosphate (R00760, EC 2.7.1.4). Catalysed by fructokinase: ADU37_CDS02810.
D-Fructose 1-phosphate <=> Glycerone phosphate. D-Fructose 1-phosphate <=> Glycerone phosphate + D-Glyceraldehyde (R02568, EC 4.1.2.13). Catalysed by fructose 1,6-bisphosphate aldolase/phosphatase: ADU37_CDS17150; fructose-bisphosphate aldolase, class I: ADU37_CDS01700.
beta-D-Glucose <=> beta-D-Glucose 6-phosphate. beta-D-Glucose + ADP <=> beta-D-Glucose 6-phosphate + AMP (R09086, EC 2.7.1.147). Catalysed by ADP-dependent phosphofructokinase/glucokinase: ADU37_CDS01920, ADU37_CDS09450.
CTP <=> CMP. CTP + H2O <=> CMP + Diphosphate (R00515, EC 3.6.1.-). Catalysed by nucleoside triphosphate pyrophosphatase: ADU37_CDS15370.
CMP <=> Cytidine. CMP + H2O <=> Cytidine + Orthophosphate (R00511, EC 3.1.3.5). Catalysed by 5'/3'-nucleotidase: ADU37_CDS14710.
CDP <=> CMP. ATP + CMP <=> ADP + CDP (R00512, EC 2.7.4.25). Catalysed by CMP/dCMP kinase: ADU37_CDS02490.
dCTP <=> dUTP. dCTP + H2O <=> dUTP + Ammonia (R02325, EC 3.5.4.13). Catalysed by dCTP deaminase: ADU37_CDS03160.
dUDP <=> dUMP. ATP + dUMP <=> ADP + dUDP (R02098, EC 2.7.4.9). Catalysed by dTMP kinase: ADU37_CDS00660.
dUMP <=> dCMP. dCMP + H2O <=> dUMP + Ammonia (R01663, EC 3.5.4.12). Catalysed by dCMP deaminase: ADU37_CDS06090.
dUTP <=> UTP. UTP + Formate <=> dUTP + CO2 + H2O (R11635, EC 1.1.98.6). Catalysed by ribonucleoside-triphosphate reductase (formate): ADU37_CDS11140.
CTP <=> dCTP. CTP + Formate <=> dCTP + CO2 + H2O (R11636, EC 1.1.98.6). Catalysed by ribonucleoside-triphosphate reductase (formate): ADU37_CDS11140.
Glutaconyl-1-CoA <=> Crotonoyl-CoA. Glutaconyl-1-CoA <=> Crotonoyl-CoA + CO2 (R03028, EC 1.3.8.6, 7.2.4.5). Catalysed by carboxybiotin decarboxylase: ADU37_CDS16130.
L-Serine <=> 5,10-Methylenetetrahydromethanopterin. L-Serine + 5,6,7,8-Tetrahydromethanopterin <=> 5,10-Methylenetetrahydromethanopterin + Glycine + H2O (R09099, EC 2.1.2.1). Catalysed by glycine hydroxymethyltransferase: ADU37_CDS13670.
Hydroxyproline <=> L-1-Pyrroline-3-hydroxy-5-carboxylate. Hydroxyproline + NAD+ <=> L-1-Pyrroline-3-hydroxy-5-carboxylate + NADH + H+ (R03291, EC 1.5.1.2). Catalysed by pyrroline-5-carboxylate reductase: ADU37_CDS10100.
Hydroxyproline <=> L-1-Pyrroline-3-hydroxy-5-carboxylate. Hydroxyproline + NADP+ <=> L-1-Pyrroline-3-hydroxy-5-carboxylate + NADPH + H+ (R03293, EC 1.5.1.2). Catalysed by pyrroline-5-carboxylate reductase: ADU37_CDS10100.
L-Proline <=> D-Proline (R01255, EC 5.1.1.4). Catalysed by proline racemase: ADU37_CDS13580.
alpha-D-Ribose 1-phosphate <=> D-Ribose 5-phosphate (R01057, EC 5.4.2.2, 5.4.2.7). Catalysed by phosphomannomutase / phosphoglucomutase: ADU37_CDS01870, ADU37_CDS22560; phosphopentomutase: ADU37_CDS18910.
UMP <=> UTP. UTP + H2O <=> UMP + Diphosphate (R00662, EC 3.6.1.-). Catalysed by nucleoside triphosphate pyrophosphatase: ADU37_CDS15370.
UMP <=> Uridine. UMP + H2O <=> Uridine + Orthophosphate (R00963, EC 3.1.3.5). Catalysed by 5'/3'-nucleotidase: ADU37_CDS14710.
UMP <=> Uracil. UMP + Diphosphate <=> Uracil + 5-Phospho-alpha-D-ribose 1-diphosphate (R00966, EC 2.4.2.9). Catalysed by uracil phosphoribosyltransferase: ADU37_CDS12470.
Riboflavin <=> FMN. CTP + Riboflavin <=> CDP + FMN (R08574, EC 2.7.1.161). Catalysed by riboflavin kinase, archaea type: ADU37_CDS08700.
Thiamin diphosphate <=> Thiamin monophosphate. Thiamin diphosphate + H2O <=> Thiamin monophosphate + Orthophosphate (R00615, EC 3.6.1.15). Catalysed by nucleoside-triphosphatase: ADU37_CDS14880.
Thiamin diphosphate <=> Thiamin triphosphate. Thiamin diphosphate + ADP <=> Thiamin triphosphate + AMP (R11319, EC 2.7.4.3). Catalysed by adenylate kinase: ADU37_CDS02460, ADU37_CDS11790, ADU37_CDS12820.
Inositol 1-phosphate <=> myo-Inositol. Inositol 1-phosphate + H2O <=> myo-Inositol + Orthophosphate (R01185, EC 3.1.3.25). Catalysed by myo-inositol-1(or 4)-monophosphatase: ADU37_CDS11280.
Cellobiose <=> D-Glucose. Cellobiose + H2O <=> 2 D-Glucose (R00306, EC 3.2.1.21). Catalysed by beta-glucosidase: ADU37_CDS05320.
Cellulose <=> Cellodextrin. Cellulose + H2O <=> Cellulose + Cellodextrin (R11307, EC 3.2.1.4). Catalysed by endoglucanase: ADU37_CDS22600.
Cellodextrin <=> Cellobiose. Cellodextrin + (n-2) H2O <=> (n-2) D-Glucose + Cellobiose (R02887, EC 3.2.1.21). Catalysed by beta-glucosidase: ADU37_CDS05320.
Cellodextrin <=> Cellobiose (R11308, EC 3.2.1.4). Catalysed by endoglucanase: ADU37_CDS22600.
beta-D-Glucoside <=> D-Glucose. beta-D-Glucoside + H2O <=> D-Glucose + ROH (R03527, EC 3.2.1.21). Catalysed by beta-glucosidase: ADU37_CDS05320.
O-Succinyl-L-homoserine <=> 2-Oxobutanoate. O-Succinyl-L-homoserine + H2O <=> 2-Oxobutanoate + Succinate + Ammonia (R00999, EC 2.5.1.48). Catalysed by cystathionine gamma-synthase: ADU37_CDS07970.
O-Succinyl-L-homoserine <=> L-Homocysteine. O-Succinyl-L-homoserine + Hydrogen sulfide <=> L-Homocysteine + Succinate (R01288, EC 2.5.1.48). Catalysed by cystathionine gamma-synthase: ADU37_CDS07970.
Adenosyl cobyrinate hexaamide <=> Adenosyl cobinamide. Adenosyl cobyrinate hexaamide + (R)-1-Aminopropan-2-ol <=> Adenosyl cobinamide + H2O (R05226, EC 3.5.1.90). Catalysed by adenosylcobinamide hydrolase: ADU37_CDS15850.
(Indol-3-yl)acetamide <=> Indole-3-acetate. (Indol-3-yl)acetamide + H2O <=> Indole-3-acetate + Ammonia (R03096, EC 3.5.1.4). Catalysed by amidase: ADU37_CDS08140.
Nicotinate D-ribonucleotide <=> Nicotinate. Nicotinate D-ribonucleotide + Diphosphate + ADP + Orthophosphate <=> Nicotinate + 5-Phospho-alpha-D-ribose 1-diphosphate + ATP + H2O + H+ (R01724, EC 6.3.4.21). Catalysed by nicotinate phosphoribosyltransferase: ADU37_CDS00500.
Nicotinate <=> Nicotinamide. Nicotinamide + H2O <=> Nicotinate + Ammonia (R01268, EC 3.5.1.19). Catalysed by nicotinamidase/pyrazinamidase: ADU37_CDS17020.
Nicotinate D-ribonucleotide <=> Nicotinate D-ribonucleoside. Nicotinate D-ribonucleotide + H2O <=> Nicotinate D-ribonucleoside + Orthophosphate (R03346, EC 3.1.3.5). Catalysed by 5'/3'-nucleotidase: ADU37_CDS14710.
NAD+ <=> NADP+. ATP + NAD+ <=> ADP + NADP+ (R00104, EC 2.7.1.23). Catalysed by NAD+ kinase: ADU37_CDS19630.
NAD+ <=> Nicotinamide. NAD+ + Histone N6-acetyl-L-lysine + H2O <=> Nicotinamide + Histone-L-lysine + O-Acetyl-ADP-ribose + H+ (R10633, EC 2.3.1.286). Catalysed by NAD-dependent protein deacetylase/lipoamidase: ADU37_CDS13660.
NAD+ <=> Nicotinamide. NAD+ + Protein N6-acetyl-L-lysine + H2O <=> Nicotinamide + Protein lysine + O-Acetyl-ADP-ribose + H+ (R10634, EC 2.3.1.286). Catalysed by NAD-dependent protein deacetylase/lipoamidase: ADU37_CDS13660.
dGDP <=> dGTP. dGTP + Pyruvate <=> dGDP + Phosphoenolpyruvate (R01858, EC 2.7.1.40). Catalysed by pyruvate kinase: ADU37_CDS04030.
dCDP <=> dCMP. ATP + dCMP <=> ADP + dCDP (R01665, EC 2.7.4.25). Catalysed by CMP/dCMP kinase: ADU37_CDS02490.
4-Methyl-2-oxopentanoate <=> 3-Methylbutanoyl-CoA. 4-Methyl-2-oxopentanoate + CoA + 2 Oxidized ferredoxin <=> 3-Methylbutanoyl-CoA + CO2 + 2 Reduced ferredoxin + H+ (R08566, EC 1.2.7.7). Catalysed by 2-oxoisovalerate ferredoxin oxidoreductase alpha subunit: ADU37_CDS14450; 2-oxoisovalerate ferredoxin oxidoreductase beta subunit: ADU37_CDS14440; 2-oxoisovalerate ferredoxin oxidoreductase delta subunit: ADU37_CDS14460; 2-oxoisovalerate/pyruvate ferredoxin oxidoreductase gamma subunit: ADU37_CDS14470.
GDP-mannose <=> 2-(alpha-D-Mannosyl)-3-phosphoglycerate. GDP-mannose + 3-Phospho-D-glycerate <=> GDP + 2-(alpha-D-Mannosyl)-3-phosphoglycerate (R05768, EC 2.4.1.217). Catalysed by mannosyl-3-phosphoglycerate synthase: ADU37_CDS01910.
2-(alpha-D-Mannosyl)-3-phosphoglycerate <=> 2-O-(alpha-D-Mannosyl)-D-glycerate. 2-(alpha-D-Mannosyl)-3-phosphoglycerate + H2O <=> 2-O-(alpha-D-Mannosyl)-D-glycerate + Orthophosphate (R05790, EC 3.1.3.70). Catalysed by mannosyl-3-phosphoglycerate phosphatase: ADU37_CDS01900.
L-Alanine <=> Pyruvate. L-Alanine + NAD+ + H2O <=> Pyruvate + Ammonia + NADH + H+ (R00396, EC 1.4.1.1). Catalysed by alanine dehydrogenase: ADU37_CDS13570.
4-Guanidinobutanamide <=> 4-Guanidinobutanoate. 4-Guanidinobutanamide + H2O <=> 4-Guanidinobutanoate + Ammonia (R03180, EC 3.5.1.4). Catalysed by amidase: ADU37_CDS08140.
Indole <=> L-Tryptophan. L-Serine + Indole <=> L-Tryptophan + H2O (R00674, EC 4.2.1.20). Catalysed by tryptophan synthase alpha chain: ADU37_CDS10240; tryptophan synthase beta chain: ADU37_CDS10250; tryptophan synthase beta chain: ADU37_CDS16660.
O-Phospho-L-serine <=> L-Serine. ADP + L-Serine <=> AMP + O-Phospho-L-serine (R12342, EC 2.7.1.226). Catalysed by L-serine kinase (ADP): ADU37_CDS07610.
Thymidine <=> dTMP. ATP + Thymidine <=> ADP + dTMP (R01567, EC 2.7.1.21). Catalysed by thymidine kinase: ADU37_CDS16570.
dTTP <=> dTMP. dTTP + H2O <=> dTMP + Diphosphate (R11323, EC 3.6.1.-). Catalysed by nucleoside triphosphate pyrophosphatase: ADU37_CDS15370.
Thymidine <=> dTMP. dTMP + H2O <=> Thymidine + Orthophosphate (R01569, EC 3.1.3.5). Catalysed by 5'/3'-nucleotidase: ADU37_CDS14710.
Biotin <=> Biotinyl-5'-AMP. ATP + Biotin <=> Diphosphate + Biotinyl-5'-AMP (R01074, EC 6.3.4.15). Catalysed by BirA family transcriptional regulator, biotin operon repressor / biotin---[acetyl-CoA-carboxylase] ligase: ADU37_CDS01690, ADU37_CDS11480.
Biotinyl-5'-AMP <=> Holo-[carboxylase]. Biotinyl-5'-AMP + Apo-[carboxylase] <=> AMP + Holo-[carboxylase] (R05145, EC 6.3.4.15). Catalysed by BirA family transcriptional regulator, biotin operon repressor / biotin---[acetyl-CoA-carboxylase] ligase: ADU37_CDS01690, ADU37_CDS11480.
HCO3- <=> CO2. HCO3- + H+ <=> CO2 + H2O (R10092, EC 4.2.1.1). Catalysed by carbonic anhydrase: ADU37_CDS16380.
Starch <=> Dextrin. Starch <=> Dextrin + Maltose (R02112, EC 3.2.1.1, 3.2.1.133). Catalysed by alpha-amylase: ADU37_CDS21030; cyclomaltodextrinase / maltogenic alpha-amylase / neopullulanase: ADU37_CDS18980, ADU37_CDS20530.
Cyclomaltodextrin <=> Maltodextrin. Cyclomaltodextrin + H2O <=> Maltodextrin (R03122, EC 3.2.1.54). Catalysed by cyclomaltodextrinase / maltogenic alpha-amylase / neopullulanase: ADU37_CDS18980, ADU37_CDS20530.
Maltodextrin <=> Maltose. Maltodextrin + H2O <=> Maltose (R11262, EC 3.2.1.1, 3.2.1.133). Catalysed by alpha-amylase: ADU37_CDS21030; cyclomaltodextrinase / maltogenic alpha-amylase / neopullulanase: ADU37_CDS18980, ADU37_CDS20530.
Maltose <=> D-Glucose. Amylose + n D-Glucose <=> n Maltose (R05196, EC 2.4.1.25). Catalysed by 4-alpha-glucanotransferase: ADU37_CDS03850.
S-Adenosyl-L-homocysteine <=> S-Inosyl-L-homocysteine. S-Adenosyl-L-homocysteine + H2O <=> S-Inosyl-L-homocysteine + Ammonia (R00193, EC 3.5.4.28). Catalysed by 5-methylthioadenosine/S-adenosylhomocysteine deaminase: ADU37_CDS08570, ADU37_CDS21110.
Naringenin <=> Naringenin 7-O-beta-D-glucoside. Naringenin 7-O-beta-D-glucoside + H2O <=> Naringenin + beta-D-Glucose (R13081, EC 3.2.1.21). Catalysed by beta-glucosidase: ADU37_CDS05320.
(S)-4-Hydroxymandelonitrile <=> Dhurrin. Dhurrin + H2O <=> (S)-4-Hydroxymandelonitrile + beta-D-Glucose (R10035, EC 3.2.1.21). Catalysed by beta-glucosidase: ADU37_CDS05320.
Reduced FMN <=> Prenylated FMNH2. Dimethylallyl phosphate + Reduced FMN <=> Prenylated FMNH2 + Orthophosphate (R11225, EC 2.5.1.129). Catalysed by flavin prenyltransferase: ADU37_CDS04450.
Molybdoenzyme molybdenum cofactor <=> Guanylyl molybdenum cofactor. Molybdoenzyme molybdenum cofactor + GTP <=> Guanylyl molybdenum cofactor + Diphosphate (R11581, EC 2.7.7.77). Catalysed by molybdenum cofactor guanylyltransferase: ADU37_CDS12260.
5-Oxoproline <=> L-Glutamate. ATP + 5-Oxoproline + 2 H2O <=> ADP + Orthophosphate + L-Glutamate (R00251, EC 3.5.2.9). Catalysed by 5-oxoprolinase (ATP-hydrolysing) subunit A: ADU37_CDS11210.
Propanoate <=> Propanoyl-CoA. ATP + Propanoate + CoA <=> ADP + Orthophosphate + Propanoyl-CoA (R00920, EC 6.2.1.13). Catalysed by acetate---CoA ligase (ADP-forming) subunit alpha: ADU37_CDS00650, ADU37_CDS01460, ADU37_CDS04700, ADU37_CDS20990; acetate---CoA ligase (ADP-forming) subunit beta: ADU37_CDS01450, ADU37_CDS12720.
myo-Inositol 4-phosphate <=> myo-Inositol. myo-Inositol 4-phosphate + H2O <=> myo-Inositol + Orthophosphate (R01186, EC 3.1.3.25). Catalysed by myo-inositol-1(or 4)-monophosphatase: ADU37_CDS11280.
Creatinine <=> Creatine. Creatinine + H2O <=> Creatine (R01884, EC 3.5.2.10). Catalysed by creatinine amidohydrolase: ADU37_CDS12000.
Lactose <=> alpha-D-Glucose + D-Galactose. Lactose + H2O <=> alpha-D-Glucose + D-Galactose (R01678, EC 3.2.1.23). Catalysed by beta-galactosidase: ADU37_CDS07340, ADU37_CDS07440.
sn-Glycerol 3-phosphate <=> Glycerol. ATP + Glycerol <=> ADP + sn-Glycerol 3-phosphate (R00847, EC 2.7.1.30). Catalysed by glycerol kinase: ADU37_CDS09500.
sn-Glycerol 3-phosphate <=> Glycerone phosphate. sn-Glycerol 3-phosphate + FAD <=> Glycerone phosphate + FADH2 (R00848, EC 1.1.5.3). Catalysed by glycerol-3-phosphate dehydrogenase: ADU37_CDS09510.
[Glycine cleavage system H]-N6-octanoyl-L-lysine <=> Dihydrolipoylprotein (R12691). Catalysed by lipoyl synthase: ADU37_CDS13170; lipoyl synthase: ADU37_CDS02110.
D-Glucose 6-phosphate <=> D-Fructose 6-phosphate (R00771, EC 5.3.1.9). Catalysed by glucose-6-phosphate isomerase, archaeal: ADU37_CDS12370.
D-Glucose 6-phosphate <=> 1D-myo-Inositol 3-phosphate (R07324, EC 5.5.1.4). Catalysed by myo-inositol-1-phosphate synthase: ADU37_CDS19110.
Lactosylceramide <=> Glucosylceramide. Lactosylceramide + H2O <=> Glucosylceramide + D-Galactose (R03355, EC 3.2.1.23). Catalysed by beta-galactosidase: ADU37_CDS07340, ADU37_CDS07440.
L-Fuculose 1-phosphate <=> Glycerone phosphate. L-Fuculose 1-phosphate <=> Glycerone phosphate + (S)-Lactaldehyde (R02262, EC 4.1.2.17). Catalysed by L-fuculose-phosphate aldolase: ADU37_CDS07540.
L-Asparagine <=> L-Aspartate. L-Asparagine + H2O <=> L-Aspartate + Ammonia (R00485, EC 3.5.1.1). Catalysed by L-asparaginase: ADU37_CDS16950; L-asparaginase / beta-aspartyl-peptidase: ADU37_CDS02090.
L-Asparagine <=> L-Aspartate. ATP + L-Aspartate + L-Glutamine + H2O <=> AMP + Diphosphate + L-Asparagine + L-Glutamate (R00578, EC 6.3.5.4). Catalysed by asparagine synthase (glutamine-hydrolysing): ADU37_CDS15330.
ITP <=> IMP. ITP + H2O <=> IMP + Diphosphate (R00720, EC 3.6.1.66). Catalysed by XTP/dITP diphosphohydrolase: ADU37_CDS19760.
ITP <=> IDP. ATP + IDP <=> ADP + ITP (R00722, EC 2.7.4.6). Catalysed by nucleoside-diphosphate kinase: ADU37_CDS04810.
Dolichyl phosphate D-mannose <=> GDP-mannose + Dolichyl phosphate. GDP-mannose + Dolichyl phosphate <=> GDP + Dolichyl phosphate D-mannose (R01009, EC 2.4.1.83). Catalysed by dolichol-phosphate mannosyltransferase: ADU37_CDS19490, ADU37_CDS21580.
Cob(I)alamin <=> Cobamide coenzyme. ATP + Cob(I)alamin <=> Triphosphate + Cobamide coenzyme (R01492, EC 2.5.1.17). Catalysed by cob(I)alamin adenosyltransferase: ADU37_CDS04870; cob(I)alamin adenosyltransferase: ADU37_CDS11360.
Deoxycytidine <=> dCMP. dCMP + H2O <=> Deoxycytidine + Orthophosphate (R01664, EC 3.1.3.5). Catalysed by 5'/3'-nucleotidase: ADU37_CDS14710.
(R)-S-Lactoylglutathione <=> (R)-Lactate. (R)-S-Lactoylglutathione + H2O <=> Glutathione + (R)-Lactate (R01736, EC 3.1.2.6). Catalysed by hydroxyacylglutathione hydrolase: ADU37_CDS14950.
O-Acetyl-L-homoserine <=> L-Homocysteine. O-Acetyl-L-homoserine + Thiosulfate + Thioredoxin + H+ <=> L-Homocysteine + Sulfite + Thioredoxin disulfide + Acetate (R02026). Catalysed by cystathionine gamma-synthase: ADU37_CDS07970.
Nicotinamide-beta-riboside <=> Nicotinamide D-ribonucleotide. Nicotinamide D-ribonucleotide + H2O <=> Nicotinamide-beta-riboside + Orthophosphate (R02323, EC 3.1.3.5). Catalysed by 5'/3'-nucleotidase: ADU37_CDS14710.
Nicotinamide D-ribonucleotide <=> NAD+. ATP + Nicotinamide D-ribonucleotide <=> Diphosphate + NAD+ (R00137, EC 2.7.7.1). Catalysed by nicotinamide-nucleotide adenylyltransferase: ADU37_CDS08860.
Deoxyuridine <=> dUMP. ATP + Deoxyuridine <=> ADP + dUMP (R02099, EC 2.7.1.21). Catalysed by thymidine kinase: ADU37_CDS16570.
Deoxyuridine <=> dUMP. dUMP + H2O <=> Deoxyuridine + Orthophosphate (R02102, EC 3.1.3.5). Catalysed by 5'/3'-nucleotidase: ADU37_CDS14710.
Deoxyuridine <=> Uracil. Deoxyuridine + Orthophosphate <=> Uracil + 2-Deoxy-D-ribose 1-phosphate (R02484, EC 2.4.2.3). Catalysed by uridine phosphorylase: ADU37_CDS03280.
beta-D-Fructose 6-phosphate <=> alpha-D-Glucose 6-phosphate. alpha-D-Glucose 6-phosphate <=> beta-D-Fructose 6-phosphate (R02740, EC 5.3.1.9). Catalysed by glucose-6-phosphate isomerase, archaeal: ADU37_CDS12370.
2-Deoxy-D-ribose 1-phosphate <=> 2-Deoxy-D-ribose 5-phosphate (R02749, EC 5.4.2.7). Catalysed by phosphopentomutase: ADU37_CDS18910.
2-Deoxy-D-ribose 5-phosphate <=> D-Glyceraldehyde 3-phosphate. 2-Deoxy-D-ribose 5-phosphate <=> D-Glyceraldehyde 3-phosphate + Acetaldehyde (R01066, EC 4.1.2.4). Catalysed by deoxyribose-phosphate aldolase: ADU37_CDS13150.
3-Oxoacyl-[acyl-carrier protein] <=> (3R)-3-Hydroxyacyl-[acyl-carrier protein]. (3R)-3-Hydroxyacyl-[acyl-carrier protein] + NADP+ <=> 3-Oxoacyl-[acyl-carrier protein] + NADPH + H+ (R02767, EC 1.1.1.100). Catalysed by 3-oxoacyl-[acyl-carrier protein] reductase: ADU37_CDS06950, ADU37_CDS21410.
XTP <=> Xanthosine 5'-phosphate. XTP + H2O <=> Xanthosine 5'-phosphate + Diphosphate (R02720, EC 3.6.1.66). Catalysed by XTP/dITP diphosphohydrolase: ADU37_CDS19760.
O-Acetyl-L-homoserine <=> L-Cystathionine. O-Acetyl-L-homoserine + L-Cysteine <=> L-Cystathionine + Acetate (R03217, EC 2.5.1.48). Catalysed by cystathionine gamma-synthase: ADU37_CDS07970.
3'-AMP <=> Adenosine. 3'-AMP + H2O <=> Adenosine + Orthophosphate (R01562, EC 3.1.3.6). Catalysed by 5'/3'-nucleotidase: ADU37_CDS14710.
3'-UMP <=> Uridine. 3'-UMP + H2O <=> Uridine + Orthophosphate (R01877, EC 3.1.3.6). Catalysed by 5'/3'-nucleotidase: ADU37_CDS14710.
Carbamate <=> Carbamoyl phosphate. ATP + Carbamate <=> ADP + Carbamoyl phosphate (R01395, EC 2.7.2.2). Catalysed by carbamate kinase: ADU37_CDS19560.
L-Selenocysteine <=> L-Alanine + Hydrogen selenide. L-Selenocysteine + Reduced acceptor <=> Hydrogen selenide + L-Alanine + Acceptor (R03599, EC 4.4.1.16). Catalysed by cysteine desulfurase / selenocysteine lyase: ADU37_CDS01250.
Glutaminyl-tRNA <=> L-Glutamyl-tRNA(Gln). Glutaminyl-tRNA + L-Glutamate + Orthophosphate + ADP <=> L-Glutamyl-tRNA(Gln) + L-Glutamine + ATP + H2O (R03905, EC 6.3.5.7). Catalysed by glutamyl-tRNA(Gln) amidotransferase subunit E: ADU37_CDS05580; glutamyl-tRNA(Gln) amidotransferase subunit D: ADU37_CDS05570.
3'-CMP <=> Cytidine. 3'-CMP + H2O <=> Cytidine + Orthophosphate (R02370, EC 3.1.3.6). Catalysed by 5'/3'-nucleotidase: ADU37_CDS14710.
L-Selenocysteine <=> L-Selenocystathionine. O-Phosphorylhomoserine + L-Selenocysteine <=> L-Selenocystathionine + Orthophosphate (R04944, EC 2.5.1.48). Catalysed by cystathionine gamma-synthase: ADU37_CDS07970.
Selenohomocysteine <=> L-Selenomethionine. Selenohomocysteine + 5-Methyltetrahydropteroyltri-L-glutamate <=> L-Selenomethionine + Tetrahydropteroyltri-L-glutamate (R09365, EC 2.1.1.14). Catalysed by 5-methyltetrahydropteroyltriglutamate--homocysteine methyltransferase: ADU37_CDS07990, ADU37_CDS08000.
L-Selenomethionine <=> Selenomethionyl-tRNA(Met). ATP + L-Selenomethionine + tRNA(Met) <=> AMP + Diphosphate + Selenomethionyl-tRNA(Met) (R04773, EC 6.1.1.10). Catalysed by methionyl-tRNA synthetase: ADU37_CDS00530.
L-Selenocysteine <=> L-Selenocystathionine. O-Succinyl-L-homoserine + L-Selenocysteine <=> L-Selenocystathionine + Succinate (R04946, EC 2.5.1.48). Catalysed by cystathionine gamma-synthase: ADU37_CDS07970.
Guanosine 3'-phosphate <=> Guanosine. Guanosine 3'-phosphate + H2O <=> Guanosine + Orthophosphate (R02148, EC 3.1.3.6). Catalysed by 5'/3'-nucleotidase: ADU37_CDS14710.
(R)-Lipoate <=> Lipoyl-AMP. ATP + (R)-Lipoate <=> Diphosphate + Lipoyl-AMP (R07770, EC 6.3.1.20). Catalysed by lipoate---protein ligase: ADU37_CDS07860, ADU37_CDS20630.
Linamarin <=> Acetone cyanohydrin. Linamarin + H2O <=> Acetone cyanohydrin + beta-D-Glucose (R10040, EC 3.2.1.21). Catalysed by beta-glucosidase: ADU37_CDS05320.
(R)-Lipoate <=> Enzyme N6-(lipoyl)lysine. ATP + (R)-Lipoate + [Lipoyl-carrier protein]-L-lysine <=> Protein N6-(lipoyl)lysine + AMP + Diphosphate (R11143, EC 6.3.1.20). Catalysed by lipoate---protein ligase: ADU37_CDS07860, ADU37_CDS20630.
(R)-Lipoate <=> Lipoylprotein. ATP + (R)-Lipoate + Glycine cleavage system H <=> Lipoylprotein + AMP + Diphosphate (R12433, EC 6.3.1.20). Catalysed by lipoate---protein ligase: ADU37_CDS07860, ADU37_CDS20630.
Dihydrolipoate <=> Dihydrolipoyl-AMP. ATP + Dihydrolipoate <=> Dihydrolipoyl-AMP + Diphosphate (R12434). Catalysed by lipoate---protein ligase: ADU37_CDS07860, ADU37_CDS20630.
Daidzin <=> Daidzein. Daidzin + H2O <=> Daidzein + beta-D-Glucose (R13051, EC 3.2.1.21). Catalysed by beta-glucosidase: ADU37_CDS05320.

Other genes on the map:
ADU37_CDS19210: V-type ATP synthase subunit G [K02107]
ADU37_CDS19150: V-type ATP synthase subunit A [K02117; EC 7.1.2.2, 7.2.2.1]
ADU37_CDS19140: V-type ATP synthase subunit B [K02118]
ADU37_CDS19170: V-type ATP synthase subunit C [K02119]
ADU37_CDS19130: V-type ATP synthase subunit D [K02120]
ADU37_CDS19180: V-type ATP synthase subunit E [K02121]
ADU37_CDS19160: V-type ATP synthase subunit F [K02122]
ADU37_CDS19200: V-type ATP synthase subunit I [K02123]
ADU37_CDS19190: V-type ATP synthase subunit K [K02124]

The pathway described above: Metabolic pathways - Thermococcus sp. 2319x1
KEGG pathway thv01100

Modules complete in this genome:
Serine biosynthesis, glycerate-3P => serine (M00020)
Shikimate pathway, phosphoenolpyruvate + erythrose-4P => chorismate (M00022)
Tryptophan biosynthesis, chorismate => tryptophan (M00023)
C10-C20 isoprenoid biosynthesis, bacteria (M00364)
C10-C20 isoprenoid biosynthesis, archaea (M00365)
De novo purine biosynthesis, PRPP + glutamine => IMP (M00048)
Adenine ribonucleotide biosynthesis, IMP => ADP,ATP (M00049)
Pyrimidine ribonucleotide biosynthesis, UMP => UDP/UTP,CDP/CTP (M00052)
Polyamine biosynthesis, arginine => agmatine => putrescine => spermidine (M00133)
Glycolysis, core module involving three-carbon compounds (M00002)
Gluconeogenesis, oxaloacetate => fructose-6P (M00003)
PRPP biosynthesis, ribose-5P => PRPP (M00005)
Glycolysis (Embden-Meyerhof pathway), glucose => pyruvate (M00001)
Threonine biosynthesis, aspartate => homoserine => threonine (M00018)
UDP-Gal biosynthesis, Gal => UDP-Gal (M00554)
V/A-type ATPase, prokaryotes (M00159)
Pentose phosphate pathway, archaea, fructose-6P => ribose-5P (M00580)
Pyruvate oxidation, pyruvate => acetyl-CoA (M00307)
C5 isoprenoid biosynthesis, mevalonate pathway, archaea (M00849)
Molybdenum cofactor biosynthesis, GTP => molybdenum cofactor (M00880)
Coenzyme A biosynthesis, archaea, 2-oxoisovalerate => 4-phosphopantoate => CoA (M00914)
Pentose bisphosphate pathway (nucleoside degradation), archaea, nucleoside/NMP => 3-PGA/glycerone phosphate (M00968)
UDP-GlcNAc biosynthesis, prokaryotes, Fru-6P => UDP-GlcNAc (M00909)
Pyridoxal phosphate biosynthesis, R5P + glyceraldehyde-3P + glutamine => pyridoxal-P (M00916)
Thiamine biosynthesis, archaea, AIR (+ NAD+) => TMP/TPP (M00896)
Thiamine salvage pathway, HMP/HET => TMP (M00899)
UDP-ManNAcA biosynthesis, UDP-GlcNAc => UDP-ManNAcA (M01014)
GDP-Man biosynthesis, Fru-6P => GDP-Man (M01000)
Sulfur reduction, sulfur => sulfide (M00986)

Related pathways:
Glycolysis / Gluconeogenesis; Citrate cycle (TCA cycle); Pentose phosphate pathway; Fructose and mannose metabolism; Galactose metabolism; Fatty acid biosynthesis; Fatty acid degradation; Oxidative phosphorylation; Arginine biosynthesis; Purine metabolism; Pyrimidine metabolism; Alanine, aspartate and glutamate metabolism; Glycine, serine and threonine metabolism; Monobactam biosynthesis; Cysteine and methionine metabolism; Valine, leucine and isoleucine degradation; Valine, leucine and isoleucine biosynthesis; Lysine biosynthesis; Arginine and proline metabolism; Tyrosine metabolism; Phenylalanine metabolism; Benzoate degradation; Tryptophan metabolism; Phenylalanine, tyrosine and tryptophan biosynthesis; Novobiocin biosynthesis; beta-Alanine metabolism; Selenocompound metabolism; Cyanoamino acid metabolism; D-Amino acid metabolism; Glutathione metabolism; Starch and sucrose metabolism; Other glycan degradation; Amino sugar and nucleotide sugar metabolism; Streptomycin biosynthesis; Exopolysaccharide biosynthesis; Teichoic acid biosynthesis; Glycerolipid metabolism; Inositol phosphate metabolism; Glycerophospholipid metabolism; Pyruvate metabolism; Aminobenzoate degradation; Glyoxylate and dicarboxylate metabolism; Propanoate metabolism; Styrene degradation; Butanoate metabolism; C5-Branched dibasic acid metabolism; One carbon pool by folate; Methane metabolism; Carbon fixation by Calvin cycle; Other carbon fixation pathways; Thiamine metabolism; Riboflavin metabolism; Vitamin B6 metabolism; Nicotinate and nicotinamide metabolism; Pantothenate and CoA biosynthesis; Biotin metabolism; Lipoic acid metabolism; Folate biosynthesis; Porphyrin metabolism; Terpenoid backbone biosynthesis; Nitrogen metabolism; Sulfur metabolism; Degradation of flavonoids; Biosynthesis of various plant secondary metabolites
